One subsystem of Generated by homology with MetaCyc database (JunGeng/Microbiota-D3), a genome-scale metabolic model of Streptococcus gordonii str. Challis substr. CH1: 4 reactions and 3 genes.

1. phosphopantothenoylcysteine synthetase, EC 6.3.2.5
   (R)-4'-phosphopantothenate + CTP + L-cysteine -> CMP + diphosphate + H+ + (R)-4'-phosphopantothenoyl-L-cysteine  (system)
   Genes: WP_012000614.1

2. phosphopantothenoylcysteine decarboxylase;4'-phosphopantothenoylcysteine decarboxylase, EC 4.1.1.36
   H+ + (R)-4'-phosphopantothenoyl-L-cysteine -> CO2 + 4'-phosphopantetheine  (system)
   Genes: WP_012000614.1

3. 4'-phosphopantetheine adenylyltransferase;pantetheine-phosphate adenylyltransferase;4'-phosphopantotheine adenylyltransferase, EC 2.7.7.3
   ATP + 4'-phosphopantetheine + H+ -> 3'-dephospho-CoA + diphosphate  (system)
   Genes: WP_012000129.1

4. dephospho-CoA kinase, EC 2.7.1.24
   ATP + 3'-dephospho-CoA -> ADP + CoA + H+  (system)
   Genes: WP_012000184.1

Genes: WP_012000184.1, WP_012000614.1, WP_012000129.1

Subsystem: coenzyme A biosynthesis I (prokaryotic)